Exchange/demand reaction in Clostridium sp D5
Subsystem of AGORA2 Clostridium sp D5, a genome-scale metabolic model of Clostridium sp D5, version 2.01. It holds 145 reactions and 117 genes.

- ATP + H2O -> ADP + H+ + phosphate in the cytosol. Demand for ATP, Cytosolic, no gene assigned.
- -> DNA replication in the cytosol. DNA replication, encoded by HMPREF0240_RS22670 and HMPREF0240_RS09350 and HMPREF0240_RS19420 and (HMPREF0240_RS22650 or HMPREF0240_RS22335) and unknown gene and HMPREF0240_RS08290 and HMPREF0240_RS01500 and (HMPREF0240_RS11370 or HMPREF0240_RS06000 or HMPREF0240_RS20310) and unknown gene and (HMPREF0240_RS22655 or HMPREF0240_RS22330) and (HMPREF0240_RS17140 or HMPREF0240_RS20805) and HMPREF0240_RS16850 and (HMPREF0240_RS00475 or HMPREF0240_RS18890) and HMPREF0240_RS04365 and HMPREF0240_RS20010 and unknown gene and HMPREF0240_RS22675 and (HMPREF0240_RS10930 or HMPREF0240_RS21115 or HMPREF0240_RS13730) and HMPREF0240_RS22950 and HMPREF0240_RS22955 and (HMPREF0240_RS11340 or HMPREF0240_RS10260 or HMPREF0240_RS14320) and unknown gene and HMPREF0240_RS04490.
- -> Protein biosynthesis in the cytosol. Protein biosynthesis, encoded by HMPREF0240_RS02450 and HMPREF0240_RS22555 and HMPREF0240_RS02390 and HMPREF0240_RS10185 and HMPREF0240_RS14255 and HMPREF0240_RS02425 and HMPREF0240_RS04315 and HMPREF0240_RS04310 and unknown gene and HMPREF0240_RS02395 and HMPREF0240_RS09545 and HMPREF0240_RS16885 and HMPREF0240_RS07935 and HMPREF0240_RS17345 and HMPREF0240_RS13310 and HMPREF0240_RS02460 and HMPREF0240_RS20305 and unknown genes and HMPREF0240_RS02370 and HMPREF0240_RS01560 and (HMPREF0240_RS14110 or HMPREF0240_RS11405) and HMPREF0240_RS02410 and HMPREF0240_RS02385 and (HMPREF0240_RS04300 or HMPREF0240_RS05305) and (HMPREF0240_RS05300 or HMPREF0240_RS20260) and HMPREF0240_RS22550 and HMPREF0240_RS22750 and HMPREF0240_RS02495 and HMPREF0240_RS07440 and HMPREF0240_RS22315 and HMPREF0240_RS01345 and HMPREF0240_RS01350 and HMPREF0240_RS14935 and HMPREF0240_RS13665 and HMPREF0240_RS21430 and HMPREF0240_RS02400 and HMPREF0240_RS14945 and HMPREF0240_RS22395 and HMPREF0240_RS07445 and HMPREF0240_RS02520 and HMPREF0240_RS02405 and HMPREF0240_RS16470 and HMPREF0240_RS06440 and HMPREF0240_RS18400 and HMPREF0240_RS02590 and HMPREF0240_RS02505 and HMPREF0240_RS02500 and HMPREF0240_RS02435 and HMPREF0240_RS02510 and HMPREF0240_RS15160 and HMPREF0240_RS02420 and HMPREF0240_RS00480 and HMPREF0240_RS01340 and HMPREF0240_RS02415 and HMPREF0240_RS02455 and HMPREF0240_RS09465 and HMPREF0240_RS13955 and HMPREF0240_RS20775 and HMPREF0240_RS02380 and HMPREF0240_RS01555 and HMPREF0240_RS21425 and HMPREF0240_RS04320 and HMPREF0240_RS02470 and HMPREF0240_RS23695 and HMPREF0240_RS02430 and HMPREF0240_RS21410 and HMPREF0240_RS02440 and HMPREF0240_RS22685 and HMPREF0240_RS02465 and HMPREF0240_RS16820 and HMPREF0240_RS02375 and HMPREF0240_RS02445 and HMPREF0240_RS00470 and HMPREF0240_RS04500 and HMPREF0240_RS00965 and HMPREF0240_RS14250.
- -> RNA transcription in the cytosol. RNA transcription, encoded by unknown gene and HMPREF0240_RS01395 and (HMPREF0240_RS18910 or HMPREF0240_RS14325) and HMPREF0240_RS02515 and HMPREF0240_RS16835 and unknown gene and HMPREF0240_RS22690 and HMPREF0240_RS01400 and unknown gene and HMPREF0240_RS18430 and HMPREF0240_RS20800 and HMPREF0240_RS10200 and HMPREF0240_RS22350.
Boundary reactions, cytosol, leaves the system: 4-Hydroxy-benzyl alcohol; 5-deoxyribose; Hydroquinone; Biotin.
Boundary reactions, cytosol, both ways: 4,5-dihydroxy-2,3-pentanedione; Produced biomass; Peptidoglycan polymer (n-1 subunits).
Boundary reactions, extracellular space, both ways: meso-2,6-Diaminoheptanedioate; 4-hydroxyphenylacetate; trans-4-hydroxy-L-proline; 7-Aminoclonazepam; L-cysteate(1-); Acetate; Acetaldehyde; N-acetyl-D-glucosamine; Adenosylcobalamin; L-alanine; L-alanyl-L-aspartate; L-alanyl-L-glutamine; L-alanyl-L-glutamate; L-alanylglycine; L-alanyl-L-histidine; L-alanyl-L-leucine; L-alanyl-L-threonine; Allantoin; 7-Amino Nitrozepam; L-arabinose; Arabinotriose; Arbutin; L-arginine; Arsenobetaine; (R)-3-hydroxybutyrate; Biotin; butanesulfonate; calcium(2+); Cob(I)alamin; Cob(II)alamin; Cadmium; cellobiose; L-cysteinylglycine; Chloramphenicol; Choline; Chloride; Carbon dioxide; Co2+; chromate; cytosine; Cu2+; Clonazepam; Dextrin; Gemcitabine; 2,2-Difluorodeoxyuridine; 2-deoxy-D-ribose; ethanesulfonate; Ethanol; Fe2+; Fe3+; Folate; Formate; D-Fructose; D-Galactose; galactitol; D-Glucosamine; D-glucose; L-glutamate; Glycine; Glycyl-L-asparagine; Glycyl-L-aspartate; glycine betaine; Glycerol 3-phosphate; Gly-Cys; Glycyl-L-glutamine; Glycyl-L-glutamate; Glycylleucine; Glycyl-L-methionine; Glycylphenylalanine; Glycylproline; Glycyl-L-tyrosine; proton; Water; hexanesulfonate; Hg2+; L-histidine; Hypoxanthine; L-isoleucine; Isethionic acid; potassium; D-lactate; Lactulose; Lactose; L-leucine; Maltose; Maltohexaose; maltotriose; D-Mannose; mannotriose (beta-1,4); L-methionine; L-methionyl-L-alanine; magnesium; Mn2+; D-Mannitol; 3-(n-Morpholino)Propanesulfonic Acid; Menaquinone 7; methanesulfonate; Sodium; Nitrosochloramphenicol; Ammonium; Nitrazepam, Benzalin, Neozepam; O2; octadecanoate (n-C18:0); Ornithine; Lead; p-Cresol; L-phenylalanine; Protoheme; hydrogenphosphate; (R)-Pantothenate; L-proline; Putrescine; Ubiquinone-8; D-ribose; Riboflavin; Salicin; D-glucitol; L-serine; Siroheme; sulfate; Spermidine; Stachyose; Succinate; Sucrose; sulfoacetate; Taurine; Thiamin; Trehalose; L-tyrosine; uracil; L-valine; Xanthine; aldehydo-D-xylose; Zinc.